Metabolic pathways - Bacillus sp. X1(2014) (part 7 of 7)
KEGG pathway gst01100
Organism: Bacillus sp. X1(2014) (Prokaryotes > Bacteria > Bacilli > Bacillus)
Projected from a reference pathway through KEGG orthologs, so not all of it need apply to this organism.

[Further reactions]
* D-Tagatose 6-phosphate <=> D-Tagatose 1,6-bisphosphate. D-Tagatose 6-phosphate + ATP <=> D-Tagatose 1,6-bisphosphate + ADP (R03236, EC 2.7.1.11). Catalysed by 6-phosphofructokinase 1: HW35_05690.
* D-Tagatose 6-phosphate <=> D-Tagatose 1,6-bisphosphate. CTP + D-Tagatose 6-phosphate <=> CDP + D-Tagatose 1,6-bisphosphate (R03237, EC 2.7.1.11). Catalysed by 6-phosphofructokinase 1: HW35_05690.
* D-Tagatose 6-phosphate <=> D-Tagatose 1,6-bisphosphate. UTP + D-Tagatose 6-phosphate <=> UDP + D-Tagatose 1,6-bisphosphate (R03238, EC 2.7.1.11). Catalysed by 6-phosphofructokinase 1: HW35_05690.
* D-Tagatose 6-phosphate <=> D-Tagatose 1,6-bisphosphate. ITP + D-Tagatose 6-phosphate <=> IDP + D-Tagatose 1,6-bisphosphate (R03239, EC 2.7.1.11). Catalysed by 6-phosphofructokinase 1: HW35_05690.
* myo-Inositol 4-phosphate <=> myo-Inositol. myo-Inositol 4-phosphate + H2O <=> myo-Inositol + Orthophosphate (R01186, EC 3.1.3.25). Catalysed by myo-inositol-1(or 4)-monophosphatase: HW35_16010.
* 5-Hydroxy-N-formylkynurenine <=> 5-Hydroxykynurenine. 5-Hydroxy-N-formylkynurenine + H2O <=> 5-Hydroxykynurenine + Formate (R04911, EC 3.5.1.9). Catalysed by arylformamidase: HW35_12980.
* L-Glutamate 5-semialdehyde <=> L-Glutamate. L-Glutamate 5-semialdehyde + NAD+ + H2O <=> L-Glutamate + NADH + H+ (R00245, EC 1.2.1.88). Catalysed by 1-pyrroline-5-carboxylate dehydrogenase: HW35_01105, HW35_11780.
* 3'-Phosphoadenylyl sulfate <=> Adenylyl sulfate. 3'-Phosphoadenylyl sulfate + H2O <=> Adenylyl sulfate + Orthophosphate (R00508, EC 3.1.3.7). Catalysed by bifunctional oligoribonuclease and PAP phosphatase NrnA: HW35_05730.
* Galactitol <=> Galactitol 1-phosphate. Galactitol + Protein N(pi)-phospho-L-histidine <=> Galactitol 1-phosphate + Protein histidine (R05570, EC 2.7.1.200). Catalysed by galactitol PTS system EIIA component: HW35_13230; galactitol PTS system EIIB component: HW35_13235; galactitol PTS system EIIC component: gatC (HW35_13240).
* Lactose <=> alpha-D-Glucose + D-Galactose. Lactose + H2O <=> alpha-D-Glucose + D-Galactose (R01678, EC 3.2.1.23). Catalysed by beta-galactosidase: HW35_12380.
* Raffinose <=> Sucrose. Raffinose + H2O <=> D-Galactose + Sucrose (R01103, EC 3.2.1.22). Catalysed by alpha-galactosidase: HW35_12340.
* Melibiose <=> D-Glucose. Melibiose + H2O <=> D-Galactose + D-Glucose (R01101, EC 3.2.1.22). Catalysed by alpha-galactosidase: HW35_12340.
* D-Gal alpha 1->6D-Gal alpha 1->6D-Glucose <=> D-Galactose. D-Gal alpha 1->6D-Gal alpha 1->6D-Glucose + H2O <=> D-Galactose + Melibiose (R05549, EC 3.2.1.22). Catalysed by alpha-galactosidase: HW35_12340.
* Raffinose <=> Stachyose. Stachyose + H2O <=> Raffinose + D-Galactose (R03634, EC 3.2.1.22). Catalysed by alpha-galactosidase: HW35_12340.
* sn-Glycerol 3-phosphate <=> Glycerone phosphate. sn-Glycerol 3-phosphate + NAD+ <=> Glycerone phosphate + NADH + H+ (R00842, EC 1.1.1.94). Catalysed by glycerol-3-phosphate dehydrogenase (NAD(P)+): gpsA (HW35_03395).
* sn-Glycerol 3-phosphate <=> Glycerone phosphate. sn-Glycerol 3-phosphate + NADP+ <=> Glycerone phosphate + NADPH + H+ (R00844, EC 1.1.1.94). Catalysed by glycerol-3-phosphate dehydrogenase (NAD(P)+): gpsA.
* sn-Glycerol 3-phosphate <=> Glycerol. ATP + Glycerol <=> ADP + sn-Glycerol 3-phosphate (R00847, EC 2.7.1.30). Catalysed by glycerol kinase: glpK (HW35_15780).
* sn-Glycerol 3-phosphate <=> Glycerone phosphate. sn-Glycerol 3-phosphate + FAD <=> Glycerone phosphate + FADH2 (R00848, EC 1.1.5.3). Catalysed by glycerol-3-phosphate dehydrogenase: HW35_15785.
* sn-Glycerol 3-phosphate <=> 1-Acyl-sn-glycerol 3-phosphate. Acyl phosphate + sn-Glycerol 3-phosphate <=> 1-Acyl-sn-glycerol 3-phosphate + Orthophosphate (R12241, EC 2.3.1.275). Catalysed by acyl phosphate:glycerol-3-phosphate acyltransferase: HW35_01015, HW35_11845.
* 1,2-Diacyl-sn-glycerol <=> Phosphatidate. ATP + 1,2-Diacyl-sn-glycerol <=> ADP + Phosphatidate (R02240, EC 2.7.1.107). Catalysed by diacylglycerol kinase (ATP): HW35_11855.
* Diglucosyldiacylglycerol <=> Glycerophosphoglycoglycerolipid. Phosphatidylglycerol + Diglucosyldiacylglycerol <=> 1,2-Diacyl-sn-glycerol + Glycerophosphoglycoglycerolipid (R05081, EC 2.7.8.20). Catalysed by lipoteichoic acid synthase: HW35_01080, HW35_02390.
* alpha-Kojibiosyldiacylglycerol <=> Glycerophosphoglycoglycerolipid. Phosphatidylglycerol + alpha-Kojibiosyldiacylglycerol <=> 1,2-Diacyl-sn-glycerol + Glycerophosphoglycoglycerolipid (R10849, EC 2.7.8.20). Catalysed by lipoteichoic acid synthase: HW35_01080, HW35_02390.
* N-Acetyl-D-glucosamine 6-phosphate <=> D-Glucosamine 6-phosphate. N-Acetyl-D-glucosamine 6-phosphate + H2O <=> D-Glucosamine 6-phosphate + Acetate (R02059, EC 3.5.1.25). Catalysed by N-acetylglucosamine-6-phosphate deacetylase: HW35_14615.
* N-Acetyl-D-glucosamine 6-phosphate <=> N-Acetylmuramic acid 6-phosphate. (R)-Lactate + N-Acetyl-D-glucosamine 6-phosphate <=> N-Acetylmuramic acid 6-phosphate + H2O (R08555, EC 4.2.1.126). Catalysed by N-acetylmuramic acid 6-phosphate etherase: murQ (HW35_07745).
* 3-(Methylthio)propanoate <=> 1,2-Dihydroxy-5-(methylthio)pent-1-en-3-one. 1,2-Dihydroxy-5-(methylthio)pent-1-en-3-one + Oxygen <=> 3-(Methylthio)propanoate + Formate + CO (R07363, EC 1.13.11.53). Catalysed by 1,2-dihydroxy-3-keto-5-methylthiopentene dioxygenase: HW35_15700.
* Lactosylceramide <=> Globotriaosylceramide. H2O + Globotriaosylceramide <=> D-Galactose + Lactosylceramide (R05961, EC 3.2.1.22). Catalysed by alpha-galactosidase: HW35_12340.
* CDP-diacylglycerol <=> Phosphatidylglycerophosphate. CDP-diacylglycerol + sn-Glycerol 3-phosphate <=> CMP + Phosphatidylglycerophosphate (R01801, EC 2.7.8.5). Catalysed by CDP-diacylglycerol---glycerol-3-phosphate 3-phosphatidyltransferase: HW35_16980.
* Cardiolipin <=> Phosphatidylglycerol. 2 Phosphatidylglycerol <=> Cardiolipin + Glycerol (R07390, EC 2.7.8.-). Catalysed by cardiolipin synthase A/B: HW35_09295, HW35_15345.
* D-Glucose 6-phosphate <=> D-Glucose. ATP + D-Glucose <=> ADP + D-Glucose 6-phosphate (R00299, EC 2.7.1.2). Catalysed by glucokinase: HW35_04240.
* D-Glucose 6-phosphate <=> D-Fructose 6-phosphate (R00771, EC 5.3.1.9). Catalysed by glucose-6-phosphate isomerase: HW35_06795.
* D-Ornithine <=> 5-Amino-2-oxopentanoic acid. D-Ornithine + 2-Oxo acid <=> 5-Amino-2-oxopentanoic acid + D-Amino acid (R02459, EC 2.6.1.21). Catalysed by D-alanine transaminase: HW35_06040.
* Lactosylceramide <=> Glucosylceramide. Lactosylceramide + H2O <=> Glucosylceramide + D-Galactose (R03355, EC 3.2.1.23). Catalysed by beta-galactosidase: HW35_12380.
* Cys-Gly <=> Glycine + L-Cysteine. Cys-Gly + H2O <=> L-Cysteine + Glycine (R00899, EC 3.4.11.1). Catalysed by leucyl aminopeptidase: HW35_06895.
* R-S-Cysteinylglycine <=> S-Substituted L-cysteine. R-S-Cysteinylglycine + H2O <=> S-Substituted L-cysteine + Glycine (R04951, EC 3.4.11.1). Catalysed by leucyl aminopeptidase: HW35_06895.
* L-Fuculose 1-phosphate <=> Glycerone phosphate. L-Fuculose 1-phosphate <=> Glycerone phosphate + (S)-Lactaldehyde (R02262, EC 4.1.2.17). Catalysed by L-fuculose-phosphate aldolase: HW35_00975.
* Nitroalkane <=> Nitrite. Ethylnitronate + Oxygen + Reduced FMN <=> Acetaldehyde + Nitrite + FMN + H2O (R00025, EC 1.13.12.16). Catalysed by nitronate monooxygenase: HW35_17350.
* 4-Hydroxy-2-oxoglutarate <=> Glyoxylate. 4-Hydroxy-2-oxoglutarate <=> Pyruvate + Glyoxylate (R00470, EC 4.1.3.42). Catalysed by 2-dehydro-3-deoxyphosphogluconate aldolase / (4S)-4-hydroxy-2-oxoglutarate aldolase: HW35_08380.
* L-Asparagine <=> L-Aspartate. L-Asparagine + H2O <=> L-Aspartate + Ammonia (R00485, EC 3.5.1.1). Catalysed by L-asparaginase: HW35_03460.
* L-Asparagine <=> L-Aspartate. ATP + L-Aspartate + L-Glutamine + H2O <=> AMP + Diphosphate + L-Asparagine + L-Glutamate (R00578, EC 6.3.5.4). Catalysed by asparagine synthase (glutamine-hydrolysing): HW35_15115.
* ITP <=> IDP. ITP + H2O <=> IDP + Orthophosphate (R00719, EC 3.6.1.73). Catalysed by inosine/xanthosine triphosphatase: yjjX (HW35_05965).
* ITP <=> IMP. ITP + H2O <=> IMP + Diphosphate (R00720, EC 3.6.1.66). Catalysed by XTP/dITP diphosphohydrolase: HW35_05350.
* ITP <=> IDP. ATP + IDP <=> ADP + ITP (R00722, EC 2.7.4.6). Catalysed by nucleoside-diphosphate kinase: HW35_03345.
* D-Sorbitol <=> D-Fructose. D-Sorbitol + NAD+ <=> D-Fructose + NADH + H+ (R00875, EC 1.1.1.14). Catalysed by L-iditol 2-dehydrogenase: HW35_13245, HW35_13250.
* D-Ribose <=> D-Ribose 5-phosphate. ATP + D-Ribose <=> ADP + D-Ribose 5-phosphate (R01051, EC 2.7.1.15). Catalysed by ribokinase: HW35_04860.
* ADP-ribose <=> D-Ribose 5-phosphate. ADP-ribose + H2O <=> AMP + D-Ribose 5-phosphate (R01054, EC 3.6.1.13, 3.6.1.-). Catalysed by ADP-ribose diphosphatase: HW35_03745, HW35_12295.
* Butanal <=> Butanoyl-CoA. Butanal + CoA + NAD+ <=> Butanoyl-CoA + NADH + H+ (R01172, EC 1.2.1.10). Catalysed by acetaldehyde dehydrogenase: HW35_13085.
* Butanoylphosphate <=> Butanoyl-CoA. Butanoyl-CoA + Orthophosphate <=> CoA + Butanoylphosphate (R01174, EC 2.3.1.19). Catalysed by phosphate butyryltransferase: HW35_03910.
* Acyl-[acyl-carrier protein] <=> trans-2,3-Dehydroacyl-[acyl-carrier protein]. Acyl-[acyl-carrier protein] + NADP+ <=> trans-2,3-Dehydroacyl-[acyl-carrier protein] + NADPH + H+ (R01404, EC 1.3.1.10, 1.3.1.104). Catalysed by enoyl-[acyl-carrier protein] reductase I: HW35_15410; enoyl-[acyl-carrier protein] reductase III: HW35_14250.
* D-Xylose <=> D-Xylulose (R01432, EC 5.3.1.5). Catalysed by xylose isomerase: HW35_11595.
* Cob(I)alamin <=> Cobamide coenzyme. ATP + Cob(I)alamin <=> Triphosphate + Cobamide coenzyme (R01492, EC 2.5.1.17). Catalysed by cob(I)alamin adenosyltransferase: HW35_00135, HW35_14315.
* Butanoylphosphate <=> Butanoic acid. ATP + Butanoic acid <=> ADP + Butanoylphosphate (R01688, EC 2.7.2.7). Catalysed by butyrate kinase: HW35_03900.
* Butanoic acid <=> Butanoyl-CoA. Butanoyl-CoA + Acetate <=> Butanoic acid + Acetyl-CoA (R01179, EC 2.8.3.8). Catalysed by acetate CoA/acetoacetate CoA-transferase alpha subunit: HW35_02740; acetate CoA/acetoacetate CoA-transferase beta subunit: HW35_02735.
* (R)-S-Lactoylglutathione <=> (R)-Lactate. (R)-S-Lactoylglutathione + H2O <=> Glutathione + (R)-Lactate (R01736, EC 3.1.2.6). Catalysed by hydroxyacylglutathione hydrolase: HW35_02795, HW35_04225.
* O-Acetyl-L-homoserine <=> L-Homoserine. Acetyl-CoA + L-Homoserine <=> CoA + O-Acetyl-L-homoserine (R01776, EC 2.3.1.31). Catalysed by homoserine O-succinyltransferase/O-acetyltransferase: HW35_02930.
* O-Acetyl-L-homoserine <=> L-Homocysteine. O-Acetyl-L-homoserine + Thiosulfate + Thioredoxin + H+ <=> L-Homocysteine + Sulfite + Thioredoxin disulfide + Acetate (R02026). Catalysed by cystathionine gamma-synthase: HW35_06655, HW35_17695.
* D-Mannitol 1-phosphate <=> D-Fructose 6-phosphate. D-Mannitol 1-phosphate + NAD+ <=> D-Fructose 6-phosphate + NADH + H+ (R00758, EC 1.1.1.17). Catalysed by mannitol-1-phosphate 5-dehydrogenase: HW35_11265.
* (S)-Lactaldehyde <=> Methylglyoxal. (S)-Lactaldehyde + NADP+ <=> Methylglyoxal + NADPH + H+ (R02260, EC 1.1.1.283). Catalysed by methylglyoxal/glyoxal reductase: HW35_01610, HW35_17515.
* Nicotinamide-beta-riboside <=> Nicotinamide. Nicotinamide-beta-riboside + Orthophosphate <=> Nicotinamide + alpha-D-Ribose 1-phosphate (R02294, EC 2.4.2.1). Catalysed by purine-nucleoside phosphorylase: HW35_03695; purine-nucleoside phosphorylase: HW35_02670.
* Nicotinamide D-ribonucleotide <=> NAD+. ATP + Nicotinamide D-ribonucleotide <=> Diphosphate + NAD+ (R00137, EC 2.7.7.18). Catalysed by nicotinate-nucleotide adenylyltransferase: HW35_04640.
* Deoxycytidine <=> Deoxyuridine. Deoxycytidine + H2O <=> Deoxyuridine + Ammonia (R02485, EC 3.5.4.5). Catalysed by cytidine deaminase: HW35_04470.
* Deoxyuridine <=> dUMP. ATP + Deoxyuridine <=> ADP + dUMP (R02099, EC 2.7.1.21). Catalysed by thymidine kinase: HW35_09200.
* Deoxyuridine <=> Uracil. Deoxyuridine + Orthophosphate <=> Uracil + 2-Deoxy-D-ribose 1-phosphate (R02484, EC 2.4.2.2, 2.4.2.3, 2.4.2.1). Catalysed by pyrimidine-nucleoside phosphorylase: deoA; uridine phosphorylase: HW35_01815; purine-nucleoside phosphorylase: HW35_03695; purine-nucleoside phosphorylase: HW35_02670.
* (R)-Lactaldehyde <=> Methylglyoxal. (R)-Lactaldehyde + NAD+ <=> Methylglyoxal + NADH + H+ (R02527, EC 1.1.1.79). Catalysed by glyoxylate/hydroxypyruvate reductase: HW35_01915.
* (R)-S-Lactoylglutathione <=> Methylglyoxal. (R)-S-Lactoylglutathione <=> Glutathione + Methylglyoxal (R02530, EC 4.4.1.5). Catalysed by lactoylglutathione lyase: HW35_06690, HW35_12055.
* Mannitol <=> D-Mannitol 1-phosphate. Protein N(pi)-phospho-L-histidine + Mannitol <=> Protein histidine + D-Mannitol 1-phosphate (R02704, EC 2.7.1.197). Catalysed by mannitol PTS system EIIA component: HW35_11260; mannitol PTS system EIICBA or EIICB component: HW35_11250.
* beta-D-Fructose 6-phosphate <=> alpha-D-Glucose 6-phosphate. alpha-D-Glucose 6-phosphate <=> beta-D-Fructose 6-phosphate (R02740, EC 5.3.1.9). Catalysed by glucose-6-phosphate isomerase: HW35_06795.
* 2-Deoxy-D-ribose 1-phosphate <=> 2-Deoxy-D-ribose 5-phosphate (R02749, EC 5.4.2.7). Catalysed by phosphopentomutase: HW35_03700.
* 2-Deoxy-D-ribose 5-phosphate <=> D-Glyceraldehyde 3-phosphate. 2-Deoxy-D-ribose 5-phosphate <=> D-Glyceraldehyde 3-phosphate + Acetaldehyde (R01066, EC 4.1.2.4). Catalysed by deoxyribose-phosphate aldolase: HW35_14665.
* 2-Deoxy-D-ribose 5-phosphate <=> Deoxyribose. 2-Deoxy-D-ribose 5-phosphate + ADP <=> Deoxyribose + ATP (R02750, EC 2.7.1.15). Catalysed by ribokinase: HW35_04860.
* 3-Oxoacyl-[acyl-carrier protein] <=> (3R)-3-Hydroxyacyl-[acyl-carrier protein]. (3R)-3-Hydroxyacyl-[acyl-carrier protein] + NADP+ <=> 3-Oxoacyl-[acyl-carrier protein] + NADPH + H+ (R02767, EC 1.1.1.100). Catalysed by 3-oxoacyl-[acyl-carrier protein] reductase: fabG, HW35_16645.
* (3R)-3-Hydroxyacyl-[acyl-carrier protein] <=> trans-2,3-Dehydroacyl-[acyl-carrier protein]. (3R)-3-Hydroxyacyl-[acyl-carrier protein] <=> trans-2,3-Dehydroacyl-[acyl-carrier protein] + H2O (R10208, EC 4.2.1.59). Catalysed by 3-hydroxyacyl-[acyl-carrier-protein] dehydratase: HW35_08955.
* UDP-N-acetylmuramoyl-L-alanine <=> UDP-N-acetylmuramoyl-L-alanyl-D-glutamate. ATP + UDP-N-acetylmuramoyl-L-alanine + D-Glutamate <=> ADP + Orthophosphate + UDP-N-acetylmuramoyl-L-alanyl-D-glutamate (R02783, EC 6.3.2.9). Catalysed by UDP-N-acetylmuramoylalanine--D-glutamate ligase: murD (HW35_16320).
* UDP-N-acetylmuramoyl-L-alanyl-gamma-D-glutamyl-L-lysine <=> UDPMurNAc(oyl-L-Ala-D-gamma-Glu-L-Lys-D-Ala-D-Ala). ATP + UDP-N-acetylmuramoyl-L-alanyl-gamma-D-glutamyl-L-lysine + D-Alanyl-D-alanine <=> ADP + Orthophosphate + UDPMurNAc(oyl-L-Ala-D-gamma-Glu-L-Lys-D-Ala-D-Ala) (R04573, EC 6.3.2.10). Catalysed by UDP-N-acetylmuramoyl-tripeptide--D-alanyl-D-alanine ligase: HW35_11390.
* UDPMurNAc(oyl-L-Ala-D-gamma-Glu-L-Lys-D-Ala-D-Ala) <=> MurAc(oyl-L-Ala-D-gamma-Glu-L-Lys-D-Ala-D-Ala)-diphospho-undecaprenol. UDPMurNAc(oyl-L-Ala-D-gamma-Glu-L-Lys-D-Ala-D-Ala) + di-trans,poly-cis-Undecaprenyl phosphate <=> UMP + MurAc(oyl-L-Ala-D-gamma-Glu-L-Lys-D-Ala-D-Ala)-diphospho-undecaprenol (R05629, EC 2.7.8.13). Catalysed by phospho-N-acetylmuramoyl-pentapeptide-transferase: HW35_16315.
* MurAc(oyl-L-Ala-D-gamma-Glu-L-Lys-D-Ala-D-Ala)-diphospho-undecaprenol <=> Undecaprenyl-diphospho-N-acetylmuramoyl-(N-acetylglucosamine)-L-alanyl-gamma-D-glutamyl-L-lysyl-D-alanyl-D-alanine. MurAc(oyl-L-Ala-D-gamma-Glu-L-Lys-D-Ala-D-Ala)-diphospho-undecaprenol + UDP-N-acetyl-alpha-D-glucosamine <=> Undecaprenyl-diphospho-N-acetylmuramoyl-(N-acetylglucosamine)-L-alanyl-gamma-D-glutamyl-L-lysyl-D-alanyl-D-alanine + UDP (R05662, EC 2.4.1.227). Catalysed by UDP-N-acetylglucosamine--N-acetylmuramyl-(pentapeptide) pyrophosphoryl-undecaprenol N-acetylglucosamine transferase: HW35_12975, HW35_16330.
* XTP <=> Xanthosine 5'-phosphate. XTP + H2O <=> Xanthosine 5'-phosphate + Diphosphate (R02720, EC 3.6.1.66). Catalysed by XTP/dITP diphosphohydrolase: HW35_05350.
* Pantetheine <=> Pantetheine 4'-phosphate. ATP + Pantetheine <=> ADP + Pantetheine 4'-phosphate (R02971, EC 2.7.1.33). Catalysed by type III pantothenate kinase: HW35_10365.
* 3-Mercaptolactate <=> Mercaptopyruvate. 3-Mercaptolactate + NAD+ <=> Mercaptopyruvate + NADH + H+ (R03104, EC 1.1.1.27). Catalysed by L-lactate dehydrogenase: ldh.
* UDP-N-acetylmuramoyl-L-alanine <=> UDP-N-acetylmuramate. ATP + UDP-N-acetylmuramate + L-Alanine <=> ADP + Orthophosphate + UDP-N-acetylmuramoyl-L-alanine (R03193, EC 6.3.2.8). Catalysed by UDP-N-acetylmuramate--alanine ligase: HW35_05945.
* O-Acetyl-L-homoserine <=> L-Cystathionine. O-Acetyl-L-homoserine + L-Cysteine <=> L-Cystathionine + Acetate (R03217, EC 2.5.1.48). Catalysed by cystathionine gamma-synthase: HW35_06655, HW35_17695.
* 3-Hydroxyphenylacetate <=> 3,4-Dihydroxyphenylacetate. 3-Hydroxyphenylacetate + Oxygen + NADH + H+ <=> 3,4-Dihydroxyphenylacetate + NAD+ + H2O (R03299, EC 1.14.14.9). Catalysed by anthranilate 3-monooxygenase (FAD) / 4-hydroxyphenylacetate 3-monooxygenase: HW35_13010; FAD reductase [NAD(P)H]: HW35_13015.
* 2',3'-Cyclic AMP <=> 3'-AMP. 2',3'-Cyclic AMP + H2O <=> 3'-AMP (R03537, EC 3.1.4.16). Catalysed by 2',3'-cyclic-nucleotide 2'-phosphodiesterase: HW35_17000.
* 2',3'-Cyclic UMP <=> 3'-UMP. 2',3'-Cyclic UMP + H2O <=> 3'-UMP (R03538, EC 3.1.4.16). Catalysed by 2',3'-cyclic-nucleotide 2'-phosphodiesterase: HW35_17000.
* Carbamate <=> Carbamoyl phosphate. ATP + Carbamate <=> ADP + Carbamoyl phosphate (R01395, EC 6.3.5.5). Catalysed by carbamoyl-phosphate synthase large subunit: HW35_14150, HW35_16485; carbamoyl-phosphate synthase small subunit: HW35_14145, HW35_16480.
* D-Allose 6-phosphate <=> D-Allulose 6-phosphate (R09030, EC 5.3.1.6). Catalysed by ribose 5-phosphate isomerase B: HW35_09155.
* L-Selenocysteine <=> L-Alanine + Hydrogen selenide. L-Selenocysteine + Reduced acceptor <=> Hydrogen selenide + L-Alanine + Acceptor (R03599, EC 4.4.1.16). Catalysed by cysteine desulfurase / selenocysteine lyase: HW35_07065.
* Hydrogen selenide <=> Selenophosphoric acid. ATP + Hydrogen selenide + H2O <=> AMP + Selenophosphoric acid + Orthophosphate (R03595, EC 2.7.9.3). Catalysed by selenide, water dikinase: HW35_00925.
* Selenophosphoric acid <=> L-Selenocysteinyl-tRNA(Sec). L-Seryl-tRNA(Sec) + Selenophosphoric acid <=> L-Selenocysteinyl-tRNA(Sec) + Orthophosphate (R08219, EC 2.9.1.1). Catalysed by L-seryl-tRNA(Ser) seleniumtransferase: HW35_00940.
* Glutaminyl-tRNA <=> L-Glutamine. ATP + L-Glutamine + tRNA(Gln) <=> AMP + Diphosphate + Glutaminyl-tRNA (R03652, EC 6.1.1.18). Catalysed by glutaminyl-tRNA synthetase: HW35_13530.
* Phylloquinone <=> Phylloquinol. Phylloquinone + NADH + H+ <=> Phylloquinol + NAD+ (R03816, EC 1.6.5.2). Catalysed by NAD(P)H dehydrogenase (quinone): HW35_17095.
* Glutaminyl-tRNA <=> L-Glutamyl-tRNA(Gln). Glutaminyl-tRNA + L-Glutamate + Orthophosphate + ADP <=> L-Glutamyl-tRNA(Gln) + L-Glutamine + ATP + H2O (R03905, EC 6.3.5.7). Catalysed by aspartyl-tRNA(Asn)/glutamyl-tRNA(Gln) amidotransferase subunit A: gatA (HW35_11825); aspartyl-tRNA(Asn)/glutamyl-tRNA(Gln) amidotransferase subunit B: HW35_11830; aspartyl-tRNA(Asn)/glutamyl-tRNA(Gln) amidotransferase subunit C: HW35_11820.
* L-Glutamyl-tRNA(Gln) <=> L-Glutamate. ATP + L-Glutamate + tRNA(Gln) <=> AMP + Diphosphate + L-Glutamyl-tRNA(Gln) (R03651, EC 6.1.1.24). Catalysed by nondiscriminating glutamyl-tRNA synthetase: HW35_10605.
* 2',3'-Cyclic CMP <=> 3'-CMP. 2',3'-Cyclic CMP + H2O <=> 3'-CMP (R03929, EC 3.1.4.16). Catalysed by 2',3'-cyclic-nucleotide 2'-phosphodiesterase: HW35_17000.
* alpha-D-Galactosyl-(1->4)-beta-D-galactosyl-(1->4)-beta-D-glucosyl-(1<->1)-ceramide <=> Lactosylceramide. alpha-D-Galactosyl-(1->4)-beta-D-galactosyl-(1->4)-beta-D-glucosyl-(1<->1)-ceramide + H2O <=> D-Galactose + Lactosylceramide (R03618, EC 3.2.1.22). Catalysed by alpha-galactosidase: HW35_12340.
* 2-Methylbut-2-enoyl-CoA <=> (S)-2-Methylbutanoyl-CoA. (S)-2-Methylbutanoyl-CoA + Acceptor <=> 2-Methylbut-2-enoyl-CoA + Reduced acceptor (R03172, EC 1.3.8.1). Catalysed by butyryl-CoA dehydrogenase: HW35_09270.
* L-Selenocysteine <=> L-Selenocystathionine. O-Phosphorylhomoserine + L-Selenocysteine <=> L-Selenocystathionine + Orthophosphate (R04944, EC 2.5.1.48). Catalysed by cystathionine gamma-synthase: HW35_06655, HW35_17695.
* L-Selenocystathionine <=> Selenohomocysteine. L-Selenocystathionine + H2O <=> Selenohomocysteine + Ammonia + Pyruvate (R04941, EC 4.4.1.13). Catalysed by cysteine-S-conjugate beta-lyase: HW35_06660; cysteine-S-conjugate beta-lyase: HW35_06840.
* Selenohomocysteine <=> L-Selenomethionine. Selenohomocysteine + 5-Methyltetrahydropteroyltri-L-glutamate <=> L-Selenomethionine + Tetrahydropteroyltri-L-glutamate (R09365, EC 2.1.1.13, 2.1.1.14). Catalysed by 5-methyltetrahydrofolate--homocysteine methyltransferase: HW35_06670; 5-methyltetrahydropteroyltriglutamate--homocysteine methyltransferase: HW35_04105; methionine synthase / methylenetetrahydrofolate reductase (NADH): HW35_06665.
* L-Selenomethionine <=> Methaneselenol. L-Selenomethionine + H2O <=> Methaneselenol + Ammonia + 2-Oxobutanoate (R04770, EC 4.4.1.11). Catalysed by methionine-gamma-lyase: HW35_05875.
* L-Selenomethionine <=> Selenomethionyl-tRNA(Met). ATP + L-Selenomethionine + tRNA(Met) <=> AMP + Diphosphate + Selenomethionyl-tRNA(Met) (R04773, EC 6.1.1.10). Catalysed by methionyl-tRNA synthetase: HW35_10195.
* L-Selenocysteine <=> L-Selenocystathionine. O-Succinyl-L-homoserine + L-Selenocysteine <=> L-Selenocystathionine + Succinate (R04946, EC 2.5.1.48). Catalysed by cystathionine gamma-synthase: HW35_06655, HW35_17695.
* 2',3'-Cyclic GMP <=> Guanosine 3'-phosphate. 2',3'-Cyclic GMP + H2O <=> Guanosine 3'-phosphate (R05135, EC 3.1.4.16). Catalysed by 2',3'-cyclic-nucleotide 2'-phosphodiesterase: HW35_17000.
* (R)-Lipoate <=> Lipoyl-AMP. ATP + (R)-Lipoate <=> Diphosphate + Lipoyl-AMP (R07770, EC 6.3.1.20). Catalysed by lipoate---protein ligase: HW35_15000.
* FADH2 <=> FAD. FAD + NADPH + H+ <=> FADH2 + NADP+ (R09520, EC 1.5.1.45). Catalysed by FAD reductase [NAD(P)H]: HW35_13015.
* FADH2 <=> FAD. FADH2 + NAD+ <=> FAD + NADH + H+ (R09748, EC 1.5.1.45). Catalysed by FAD reductase [NAD(P)H]: HW35_13015.
* 1D-chiro-Inositol <=> 1-Keto-D-chiro-inositol. 1D-chiro-Inositol + NAD+ <=> 1-Keto-D-chiro-inositol + NADH + H+ (R09951, EC 1.1.1.369). Catalysed by myo-inositol 2-dehydrogenase / D-chiro-inositol 1-dehydrogenase: HW35_12535.
* scyllo-Inositol <=> 2,4,6/3,5-Pentahydroxycyclohexanone. scyllo-Inositol + NAD+ <=> 2,4,6/3,5-Pentahydroxycyclohexanone + NADH + H+ (R09953, EC 1.1.1.370). Catalysed by scyllo-inositol 2-dehydrogenase (NAD+): HW35_12510.
* scyllo-Inositol <=> 2,4,6/3,5-Pentahydroxycyclohexanone. scyllo-Inositol + NADP+ <=> 2,4,6/3,5-Pentahydroxycyclohexanone + NADPH + H+ (R09954, EC 1.1.1.-). Catalysed by scyllo-inositol 2-dehydrogenase (NADP+): HW35_12310.
* (S)-2-Aminobutanoate <=> 2-Oxobutanoate. (S)-2-Aminobutanoate + 2-Oxoglutarate <=> 2-Oxobutanoate + L-Glutamate (R10991, EC 2.6.1.42). Catalysed by branched-chain amino acid aminotransferase: HW35_13315.
* (R)-Lipoate <=> Enzyme N6-(lipoyl)lysine. ATP + (R)-Lipoate + [Lipoyl-carrier protein]-L-lysine <=> Protein N6-(lipoyl)lysine + AMP + Diphosphate (R11143, EC 6.3.1.20). Catalysed by lipoate---protein ligase: HW35_15000.
* Acyl-[acyl-carrier protein] <=> Acyl phosphate. Acyl-[acyl-carrier protein] + Orthophosphate <=> Acyl phosphate + Acyl-carrier protein (R12240, EC 2.3.1.274). Catalysed by phosphate acyltransferase: HW35_16635.
* (R)-Lipoate <=> Lipoylprotein. ATP + (R)-Lipoate + Glycine cleavage system H <=> Lipoylprotein + AMP + Diphosphate (R12433, EC 6.3.1.20). Catalysed by lipoate---protein ligase: HW35_15000.
* Dihydrolipoate <=> Dihydrolipoyl-AMP. ATP + Dihydrolipoate <=> Dihydrolipoyl-AMP + Diphosphate (R12434). Catalysed by lipoate---protein ligase: HW35_15000.
* Acyl-[acyl-carrier protein] + Malonyl-[acyl-carrier protein] <=> 3-Oxoacyl-[acyl-carrier protein] + CO2 + Acyl-carrier protein (R02768, EC 2.3.1.179). Catalysed by 3-oxoacyl-[acyl-carrier-protein] synthase II: HW35_15255.

[Other genes on the map]
* HW35_09115: ATP synthase subunit A [K02108]
* HW35_09105: ATP synthase F0F1 subunit B [K02109]
* HW35_09110: ATP synthase F0F1 subunit C [K02110]
* HW35_09095: ATP F0F1 synthase subunit alpha [K02111; EC 7.1.2.2, 7.2.2.1]
* HW35_09085: ATP F0F1 synthase subunit beta [K02112; EC 7.1.2.2, 7.2.2.1]
* HW35_09100: ATP synthase F0F1 subunit delta [K02113]
* HW35_09080: ATP synthase F0F1 subunit epsilon [K02114]
* HW35_09090: ATP synthase F0F1 subunit gamma [K02115]
* HW35_03030: cytochrome C [K02274; EC 7.1.1.9]
* HW35_11950: cytochrome C [K02274; EC 7.1.1.9]
* HW35_16100: quinol oxidase subunit 1 [K02274; EC 7.1.1.9]
* HW35_03025: cytochrome B5 [K02275; EC 7.1.1.9]
* HW35_11945: cytochrome C oxidase subunit II [K02275; EC 7.1.1.9]
* HW35_16095: cytochrome B [K02275; EC 7.1.1.9]
* HW35_16105: cytochrome B oxidoreductase [K02276; EC 7.1.1.9]
* HW35_16110: cytochrome B6 [K02277; EC 7.1.1.9]
* HW35_14620: glucosamine-6-phosphate deaminase [K02564; EC 3.5.99.6]
* HW35_06915: NADH dehydrogenase [K03885; EC 1.6.5.9]
* HW35_06945: NADH dehydrogenase [K03885; EC 1.6.5.9]
* HW35_03290: menaquinol-cytochrome C reductase [K03886; EC 7.1.1.8]
* HW35_03285: cytochrome b6 [K03887; EC 7.1.1.8]
* HW35_03280: cytochrome Cbb3 [K03888; EC 7.1.1.8]
* HW35_02495: peptidase S11 [K07258; EC 3.4.16.4]
* HW35_03595: D-alanyl-D-alanine carboxypeptidase [K07258; EC 3.4.16.4]
* HW35_03685: D-alanyl-D-alanine carboxypeptidase [K07258; EC 3.4.16.4]
* HW35_10045: D-alanyl-D-alanine carboxypeptidase [K07258; EC 3.4.16.4]
* HW35_01980: D-alanyl-D-alanine carboxypeptidase [K07259; EC 3.4.16.4, 3.4.21.-]
* HW35_16300: stage V sporulation protein D [K08384]
* HW35_16295: penicillin-binding protein [K08724]
* HW35_00150: penicillin-binding protein [K12555; EC 2.4.99.28, 3.4.16.4]
* HW35_13100: Crp/Fnr family transcriptional regulator [K16937; EC 1.8.5.2]
* HW35_09330: penicillin-binding protein [K21464; EC 2.4.99.28, 3.4.16.4]
* HW35_04315: penicillin-binding protein [K21465]

[Modules complete in this genome]
* Valine/isoleucine biosynthesis, pyruvate => valine / 2-oxobutanoate => isoleucine (M00019)
* Serine biosynthesis, glycerate-3P => serine (M00020)
* Cysteine biosynthesis, serine => cysteine (M00021)
* Shikimate pathway, phosphoenolpyruvate + erythrose-4P => chorismate (M00022)
* Tryptophan biosynthesis, chorismate => tryptophan (M00023)
* C10-C20 isoprenoid biosynthesis, bacteria (M00364)
* Ornithine biosynthesis, glutamate => ornithine (M00028)
* Pyrimidine degradation, uracil => beta-alanine, thymine => 3-aminoisobutanoate (M00046)
* De novo purine biosynthesis, PRPP + glutamine => IMP (M00048)
* Adenine ribonucleotide biosynthesis, IMP => ADP,ATP (M00049)
* Guanine ribonucleotide biosynthesis, IMP => GDP,GTP (M00050)
* Pyrimidine ribonucleotide biosynthesis, UMP => UDP/UTP,CDP/CTP (M00052)
* Deoxyribonucleotide biosynthesis, ADP/GDP/CDP/UDP => dATP/dGTP/dCTP/dUTP (M00053)
* Methionine salvage pathway (M00034)
* beta-Oxidation, acyl-CoA synthesis (M00086)
* Polyamine biosynthesis, arginine => agmatine => putrescine => spermidine (M00133)
* C1-unit interconversion, prokaryotes (M00140)
* Formaldehyde assimilation, ribulose monophosphate pathway (M00345)
* Histidine degradation, histidine => N-formiminoglutamate => glutamate (M00045)
* Citrate cycle, first carbon oxidation, oxaloacetate => 2-oxoglutarate (M00010)
* Citrate cycle, second carbon oxidation, 2-oxoglutarate => oxaloacetate (M00011)
* Glyoxylate cycle (M00012)
* Glycolysis, core module involving three-carbon compounds (M00002)
* Gluconeogenesis, oxaloacetate => fructose-6P (M00003)
* Pentose phosphate pathway (Pentose phosphate cycle) (M00004)
* PRPP biosynthesis, ribose-5P => PRPP (M00005)
* Pentose phosphate pathway, oxidative phase, glucose-6P => ribulose-5P (M00006)
* Glycolysis (Embden-Meyerhof pathway), glucose => pyruvate (M00001)
* NAD biosynthesis, aspartate => quinolinate => NAD (M00115)
* Menaquinone biosynthesis, chorismate (+ polyprenyl-PP) => menaquinol (M00116)
* Pantothenate biosynthesis, valine/L-aspartate => pantothenate (M00119)
* Pentose phosphate pathway, non-oxidative phase, fructose-6P => ribose-5P (M00007)
* Citrate cycle (TCA cycle, Krebs cycle) (M00009)
* Proline biosynthesis, glutamate => proline (M00015)
* Methionine biosynthesis, aspartate => homoserine => methionine (M00017)
* Threonine biosynthesis, aspartate => homoserine => threonine (M00018)
* Coenzyme A biosynthesis, pantothenate => CoA (M00120)
* Assimilatory sulfate reduction, sulfate => H2S (M00176)
* Cytochrome bc1 complex respiratory unit (M00151)
* Cytochrome c oxidase, prokaryotes (M00155)
* UDP-Glc biosynthesis, Glc => UDP-Glc (M00549)
* Glycine cleavage system (M00621)
* Galactose degradation, Leloir pathway, galactose => alpha-D-glucose-1P (M00632)
* Cytochrome aa3-600 menaquinol oxidase (M00416)
* Assimilatory nitrate reduction, nitrate => ammonia (M00531)
* UDP-Gal biosynthesis, Gal => UDP-Gal (M00554)
* Isoleucine biosynthesis, threonine => 2-oxobutanoate => isoleucine (M00570)
* F-type ATPase, prokaryotes and chloroplasts (M00157)
* Phosphate acetyltransferase-acetate kinase pathway, acetyl-CoA => acetate (M00579)
* Leucine biosynthesis, 2-oxoisovalerate => 2-oxoisocaproate (M00432)
* Fatty acid biosynthesis, initiation (M00082)
* Fatty acid biosynthesis, elongation (M00083)
* Pyruvate oxidation, pyruvate => acetyl-CoA (M00307)
* Cysteine biosynthesis, methionine => cysteine (M00609)
* Phosphatidylethanolamine (PE) biosynthesis, PA => PS => PE (M00093)
* Arginine biosynthesis, ornithine => arginine (M00844)
* Glycogen biosynthesis, glucose-1P => glycogen/starch (M00854)
* Lipoic acid biosynthesis, animals and bacteria, octanoyl-ACP => dihydrolipoyl-H => dihydrolipoyl-E2 (M00883)
* Molybdenum cofactor biosynthesis, GTP => molybdenum cofactor (M00880)
* Proline degradation, proline => glutamate (M00970)
* Proline metabolism (M00972)
* Heme biosynthesis, bacteria, glutamyl-tRNA => coproporphyrin III => heme (M00926)
* UDP-GlcNAc biosynthesis, prokaryotes, Fru-6P => UDP-GlcNAc (M00909)
* Pyridoxal phosphate biosynthesis, R5P + glyceraldehyde-3P + glutamine => pyridoxal-P (M00916)
* Thiamine salvage pathway, HMP/HET => TMP (M00899)
* UDP-MurNAc biosynthesis, Fru-6P => UDP-MurNAc (M00995)
* PreQ1 biosynthesis, GTP => 7-Aminomethyl-7-deazaguanine (M00988)
* UDP-GlcA/GalA biosynthesis, UDP-Glc => UDP-GlcA => UDP-GalA (M00999)
* UDP-ManNAcA biosynthesis, UDP-GlcNAc => UDP-ManNAcA (M01014)
